# Cardiolipin Biosynthesis CL(18:0/18:2(9Z,12Z)/22:5(7Z,10Z,13Z,16Z,19Z)/14:0) (SMP0650680)

Organism: Rattus norvegicus
Category: Metabolite Pathway / Metabolic
Propagated by homology from SMP0212772

## Summary
Cardiolipin (CL) is an important component of the inner mitochondrial membrane where it constitutes about 20% of the total lipid composition. It is essential for the optimal function of numerous enzymes that are involved in mitochondrial energy metabolism (Wikipedia). Cardiolipin biosynthesis occurs mainly in the mitochondria, but there also exists an alternative synthesis route for CDP-diacylglycerol that takes place in the endoplasmic reticulum. This second route may supplement this pathway. All membrane-localized enzymes are coloured dark green in the image. First, dihydroxyacetone phosphate (or glycerone phosphate) from glycolysis is used by the cytosolic enzyme glycerol-3-phosphate dehydrogenase [NAD(+)] to synthesize sn-glycerol 3-phosphate. Second, the mitochondrial outer membrane enzyme glycerol-3-phosphate acyltransferase esterifies an acyl-group to the sn-1 position of sn-glycerol 3-phosphate to form 1-acyl-sn-glycerol 3-phosphate (lysophosphatidic acid or LPA). Third, the enzyme 1-acyl-sn-glycerol-3-phosphate acyltransferase converts LPA into phosphatidic acid (PA or 1,2-diacyl-sn-glycerol 3-phosphate) by esterifying an acyl-group to the sn-2 position of the glycerol backbone. PA is then transferred to the inner mitochondrial membrane to continue cardiolipin synthesis. Fourth, magnesium-dependent phosphatidate cytidylyltransferase catalyzes the conversion of PA into CDP-diacylglycerol. Fifth, CDP-diacylglycerol--glycerol-3-phosphate 3-phosphatidyltransferase synthesizes phosphatidylglycerophosphate (PGP). Sixth, phosphatidylglycerophosphatase and protein-tyrosine phosphatase dephosphorylates PGP to form phosphatidylglycerol (PG). Last, cardiolipin synthase catalyzes the synthesis of cardiolipin by transferring a phosphatidyl group from a second CDP-diacylglycerol to PG. It requires a divalent metal cation cofactor.

## References
PMID 15057822, PMID 22673903, PMID 15489334, PMID 15632090